AGORA 1.03 Eubacterium eligens ATCC 27750: Peptide metabolism
Organism: Eubacterium eligens ATCC 27750
18 reactions and 5 genes.

reaction | equation | compartment | EC | gene rule | PMID
Hydrolysis of L-alanyl-L-aspartate | L-alanyl-L-aspartate + H2O ⇌ L-alanine + L-aspartate(1-) | cytosol | - | (g.1895.peg.471 or g.1895.peg.2475) or (g.1895.peg.1749 or g.1895.peg.248 or g.1895.peg.359) | -
Hydrolysis of L-alanyl-L-glutamine | L-alanyl-L-glutamine + H2O ⇌ L-alanine + L-glutamine | cytosol | - | (g.1895.peg.2475 or g.1895.peg.471) or (g.1895.peg.1749 or g.1895.peg.359 or g.1895.peg.248) | -
Hydrolysis of L-alanyl-L-glutamate | L-alanyl-L-glutamate + H2O ⇌ L-alanine + L-glutamate(1-) | cytosol | - | (g.1895.peg.471 or g.1895.peg.2475) or (g.1895.peg.1749 or g.1895.peg.359 or g.1895.peg.248) | -
Hydrolysis of L-alanylglycine | L-alanylglycine + H2O ⇌ L-alanine + Glycine | cytosol | - | (g.1895.peg.2475 or g.1895.peg.471) or (g.1895.peg.359 or g.1895.peg.248 or g.1895.peg.1749) | -
Hydrolysis of L-alanyl-L-histidine | L-alanyl-L-histidine + H2O ⇌ L-alanine + L-histidine | cytosol | - | (g.1895.peg.471 or g.1895.peg.2475) or (g.1895.peg.1749 or g.1895.peg.359 or g.1895.peg.248) | -
Hydrolysis of L-alanyl-L-leucine | L-alanyl-L-leucine + H2O ⇌ L-alanine + L-leucine | cytosol | - | (g.1895.peg.2475 or g.1895.peg.471) or (g.1895.peg.1749 or g.1895.peg.359 or g.1895.peg.248) | -
Hydrolysis of L-alanyl-L-threonine | L-alanyl-L-threonine + H2O ⇌ L-alanine + L-threonine | cytosol | - | (g.1895.peg.471 or g.1895.peg.2475) or (g.1895.peg.1749 or g.1895.peg.359 or g.1895.peg.248) | -
Hydrolysis of L-methionyl-L-alanine | H2O + L-methionyl-L-alanine ⇌ L-alanine + L-methionine | cytosol | - | (g.1895.peg.2475 or g.1895.peg.471) or (g.1895.peg.1749 or g.1895.peg.359 or g.1895.peg.248) | -
Hydrolysis of Glycyl-L-methionine | Glycyl-L-methionine + H2O ⇌ Glycine + L-methionine | cytosol | - | (g.1895.peg.471 or g.1895.peg.2475) or (g.1895.peg.1749 or g.1895.peg.359 or g.1895.peg.248) | -
Hydrolysis of Glycyl-L-asparagine | Glycyl-L-asparagine + H2O ⇌ L-asparagine + Glycine | cytosol | - | (g.1895.peg.2475 or g.1895.peg.471) or (g.1895.peg.1749 or g.1895.peg.359 or g.1895.peg.248) | -
Hydrolysis of Glycyl-L-aspartate | Glycyl-L-aspartate + H2O ⇌ L-aspartate(1-) + Glycine | cytosol | - | (g.1895.peg.471 or g.1895.peg.2475) or (g.1895.peg.248 or g.1895.peg.359 or g.1895.peg.1749) | -
Hydrolysis of Glycyl-L-glutamine | Glycyl-L-glutamine + H2O ⇌ L-glutamine + Glycine | cytosol | - | (g.1895.peg.471 or g.1895.peg.2475) or (g.1895.peg.1749 or g.1895.peg.359 or g.1895.peg.248) | -
Hydrolysis of Glycyl-L-glutamate | Glycyl-L-glutamate + H2O ⇌ L-glutamate(1-) + Glycine | cytosol | - | (g.1895.peg.2475 or g.1895.peg.471) or (g.1895.peg.359 or g.1895.peg.248 or g.1895.peg.1749) | -
Hydrolysis of Glycylleucine | Glycylleucine + H2O ⇌ Glycine + L-leucine | cytosol | 3.4.11.2 | (g.1895.peg.2475 or g.1895.peg.471) or (g.1895.peg.1749 or g.1895.peg.248 or g.1895.peg.359) | -
Hydrolysis of Glycylphenylalanine | Glycylphenylalanine + H2O ⇌ Glycine + L-phenylalanine | cytosol | 3.4.11.2, 3.4.13 | (g.1895.peg.471 or g.1895.peg.2475) or (g.1895.peg.248 or g.1895.peg.359 or g.1895.peg.1749) | -
Hydrolysis of Prolylglycine | Glycylproline + H2O ⇌ Glycine + L-proline | cytosol | 3.4.13.18 | (g.1895.peg.471 or g.1895.peg.2475) or (g.1895.peg.1749 or g.1895.peg.359 or g.1895.peg.248) | -
Hydrolysis of Glycyl-L-tyrosine | Glycyl-L-tyrosine + H2O ⇌ Glycine + L-tyrosine | cytosol | - | (g.1895.peg.471 or g.1895.peg.2475) or (g.1895.peg.359 or g.1895.peg.248 or g.1895.peg.1749) | -
Gly-Cys aminopeptidase | Gly-Cys + H2O → L-cysteine + Glycine | cytosol | - | (g.1895.peg.2475 or g.1895.peg.471) or (g.1895.peg.1749 or g.1895.peg.359 or g.1895.peg.248) | -